Model Exported from COBRA Toolbox (emilpaulitz/PCM): Nitrogen metabolism
Organism: an organism or community that the file does not name
8 reactions and 9 genes.

reaction | equation | compartment | EC | gene rule | PMID
R00021: L-glutamate:ferredoxin oxidoreductase (transaminating) | alpha-Ketoglutarate, 2-Oxoglutarate + Glutamine + 2 H+, proton + 2 Reduced ferredoxin → 2 Glutamate + 2 Oxidized ferredoxin | chloroplast | 1.4.7.1 | LOC104437859 or LOC104444178 or lcl_NC_052612.1_prot_XP_010049213.2_1936 or lcl_NC_052612.1_prot_XP_010049220.1_1937 or lcl_NC_052612.1_prot_XP_039170673.1_2851 | -
R00243: L-glutamate:NAD+ oxidoreductase (deaminating) | H2O, water + NAD+ + Glutamate ⇌ NADH + Ammonia + alpha-Ketoglutarate, 2-Oxoglutarate + H+, proton | chloroplast | 1.4.1.14, 1.4.1.2, 1.4.1.3 | lcl_NC_052612.1_prot_XP_010049213.2_1936 or lcl_NC_052612.1_prot_XP_010049220.1_1937 | -
R00093: L-glutamate:NAD+ oxidoreductase (transaminating) | NADH + alpha-Ketoglutarate, 2-Oxoglutarate + Glutamine + H+, proton → NAD+ + 2 Glutamate | chloroplast | 1.4.1.14 | lcl_NC_052612.1_prot_XP_010049213.2_1936 or lcl_NC_052612.1_prot_XP_010049220.1_1937 | -
R00114: L-glutamate:NADP+ oxidoreductase (transaminating) | NADPH + alpha-Ketoglutarate, 2-Oxoglutarate + Glutamine + H+, proton → NADP+ + 2 Glutamate | chloroplast | 1.4.1.13 | lcl_NC_052612.1_prot_XP_010049213.2_1936 or lcl_NC_052612.1_prot_XP_010049220.1_1937 | -
R01395: ATP:carbamate phosphotransferase | Adenosine 5-triphosphate + Carbamate ⇌ Adenosine 5-diphosphate + H+, proton + Carbamoyl phosphate | chloroplast | 6.3.5.5 | LOC104451025 or lcl_NC_052617.1_prot_XP_010064076.2_5018 | -
R10092: carbonate hydro-lyase (carbon-dioxide-forming) | H+, proton + Bicarbonate ⇌ H2O, water + CO2, carbon dioxide | chloroplast | 4.2.1.1 | LOC104419884 | -
R00149: carbon-dioxide:ammonia ligase (ADP-forming,carbamate-phosphorylating) | H2O, water + 2 Adenosine 5-triphosphate + CO2, carbon dioxide + Ammonia → 2 Adenosine 5-diphosphate + Orthophosphate + 3 H+, proton + Carbamoyl phosphate | chloroplast | 6.3.4.16 | lcl_NC_052617.1_prot_XP_010064076.2_5018 | -
R03546: carbamate hydro-lyase; | H+, proton + Bicarbonate + Cyanate → CO2, carbon dioxide + Carbamate | chloroplast | 4.2.1.104 | Potri.010G068200 | -

Genes: LOC104437859, LOC104444178, lcl_NC_052612.1_prot_XP_010049213.2_1936, lcl_NC_052612.1_prot_XP_010049220.1_1937, lcl_NC_052612.1_prot_XP_039170673.1_2851, LOC104451025, lcl_NC_052617.1_prot_XP_010064076.2_5018, LOC104419884, Potri.010G068200